S. cerevisiae genome-scale model (desmondlun/MOST): Lysine metabolism
Organism: an organism or community that the file does not name
9 reactions.

1. Homoisocitrate dehydrogenase, mitochondrial (LYS12), EC 1.1.1.87
   homoisocitrate + NAD(+) ⇌ 2-oxoadipate + CO2 + NADH  (mitochondria)

2. Non-enzymatic reaction (U50_)
   oxaloglutarate ⇌ 2-oxoadipate + CO2  (mitochondria)

3. Homoaconitase, mitochondrial (LYS4), EC 4.2.1.36
   homoisocitrate ⇌ but-1-ene-1,2,4-tricarboxylate  (mitochondria)

4. 2-methylcitrate dehydratase (U49_), EC 4.2.1.79
   homocitrate ⇌ but-1-ene-1,2,4-tricarboxylate  (mitochondria)

5. 2-aminoadipate transaminase (U51_), EC 2.6.1.39
   2-oxoadipate + L-glutamate ⇌ 2-oxoglutarate + L-2-aminoadipate  (cytosol)

6. L-aminoadipate-semialdehyde dehydrogenase (LYS2_1), EC 1.2.1.31
   ATP + L-2-aminoadipate + NADPH → AMP + L-2-aminoadipate 6-semialdehyde + NADP(+) + diphosphate  (cytosol)

7. Saccharopine dehydrogenase [NADP+, L-glutamate-forming] (LYS9), EC 1.5.1.10
   L-2-aminoadipate 6-semialdehyde + L-glutamate + NADPH ⇌ L-saccharopine + NADP(+)  (cytosol)

8. Saccharopine dehydrogenase [NAD+, L-lysine-forming] (LYS1), EC 1.5.1.7
   L-saccharopine + NAD(+) ⇌ 2-oxoglutarate + L-lysine + NADH  (cytosol)

9. L-aminoadipate-semialdehyde dehydrogenase (LYS2_2), EC 1.2.1.31
   ATP + L-2-aminoadipate + NADH → AMP + L-2-aminoadipate 6-semialdehyde + NAD(+) + diphosphate  (cytosol)